Nitrogen metabolism - Streptococcus pyogenes MGAS2096 (serotype M12)
KEGG pathway spj00910
Organism: Streptococcus pyogenes MGAS2096 (serotype M12) (Prokaryotes > Bacteria > Bacilli > Streptococcus)
Projected from a reference pathway through KEGG orthologs, so not all of it need apply to this organism.
Class: Metabolism > Energy metabolism

Reactions
* Carbamoyl phosphate => Carbamate. ATP + Carbamate <=> ADP + Carbamoyl phosphate (R01395, EC 2.7.2.2). Catalysed by carbamate kinase: arcC (MGAS2096_Spy1289).
* Ammonia => L-Glutamine. ATP + L-Glutamate + Ammonia <=> ADP + Orthophosphate + L-Glutamine (R00253, EC 6.3.1.2). Catalysed by glutamine synthetase: glnA (MGAS2096_Spy1622).
* CO2 => HCO3-. HCO3- + H+ <=> CO2 + H2O (R10092, EC 4.2.1.1). Catalysed by carbonic anhydrase: MGAS2096_Spy0215, MGAS2096_Spy0214.
